Tryptophan metabolism in an organism or community that the file does not name
Subsystem of GCF_001424045 (apachecolab/GEM-Generation-Pipeline), a genome-scale metabolic model of an organism or community that the file does not name. It holds 3 reactions and 9 genes.
The model file names no subsystems; reactions are grouped by the subsystem or pathway that their identifiers have in BiGG, VMH, KEGG or MetaCyc, so a group may be only a fragment of its pathway.

- H2O + Indole 3 acetaldehyde + NAD+ => 2 H+ + Indole 3 acetate + NADH in the cytosol. Aldehyde dehydrogenase (indole-3-acetaldehyde, NAD) (EC 1.2.1.3), encoded by WP_062591749.1 or WP_062592232.1 or WP_062594398.1 or WP_062597026.1 or WP_062597255.1. Rhea 30867, 30868; KEGG R02678; MetaNetX MNXR95744.
- 2 Oxoadipate + CoA + NAD+ => CO2 + Glutaryl-CoA mitochondria + NADH in the cytosol. ODH2E, encoded by WP_062596280.1.
- 2-Oxoglutarate + L-Tryptophan <=> L-Glutamate + Indolepyruvate in the cytosol. Tryptophan transaminase (EC 2.6.1.27), encoded by WP_062591918.1 or WP_062596446.1 or WP_200943887.1. Rhea 14093, 14094; KEGG R00684; MetaNetX MNXR104947.